Transport, Outer Membrane Porin in Escherichia coli str. K-12 substr. MG1655 (part 3 of 4)
Subsystem of iML1515_TFA (SchubertP/DeleteriousGenes), a genome-scale metabolic model of Escherichia coli str. K-12 substr. MG1655. It holds 518 reactions and 8 genes.
The model file names no subsystems; reactions are grouped by the subsystem or pathway that their identifiers have in BiGG, VMH, KEGG or MetaCyc, so a group may be only a fragment of its pathway.

- Glycerophosphoserine [periplasm] → Glycerophosphoserine [extracellular space] + flux reverse coupling for R_G3PStex [cytosol]. Glycerophosphserine transport via diffusion (extracellular to periplasm) (rev), encoded by phoE [b0241] or ompF [b0929] or ompN [b1377] or ompC [b2215].
- Succinate [extracellular space] → Succinate [periplasm] + flux forward coupling for R_SUCCtex [cytosol]. Succinate transport via diffusion (extracellular to periplasm), encoded by phoE [b0241] or ompF [b0929] or ompN [b1377] or ompC [b2215].
- Succinate [periplasm] → Succinate [extracellular space] + flux reverse coupling for R_SUCCtex [cytosol]. Succinate transport via diffusion (extracellular to periplasm) (rev), encoded by phoE [b0241] or ompF [b0929] or ompN [b1377] or ompC [b2215].
- Sucrose [extracellular space] → Sucrose [periplasm] + flux forward coupling for R_SUCRtex [cytosol]. Sucrose transport transport via diffusion (extracellular to periplasm), encoded by phoE [b0241] or ompF [b0929] or ompN [b1377] or ompC [b2215].
- Sucrose [periplasm] → Sucrose [extracellular space] + flux reverse coupling for R_SUCRtex [cytosol]. Sucrose transport transport via diffusion (extracellular to periplasm) (rev), encoded by phoE [b0241] or ompF [b0929] or ompN [b1377] or ompC [b2215].
- Glycerol 2-phosphate [extracellular space] → Glycerol 2-phosphate [periplasm] + flux forward coupling for R_GLYC2Ptex [cytosol]. Glycerol-2-phosphate transport via diffusion (extracellular to periplasm), encoded by phoE [b0241] or ompF [b0929] or ompN [b1377] or ompC [b2215].
- Glycerol 2-phosphate [periplasm] → Glycerol 2-phosphate [extracellular space] + flux reverse coupling for R_GLYC2Ptex [cytosol]. Glycerol-2-phosphate transport via diffusion (extracellular to periplasm) (rev), encoded by phoE [b0241] or ompF [b0929] or ompN [b1377] or ompC [b2215].
- O-Phospho-L-serine [extracellular space] → O-Phospho-L-serine [periplasm] + flux forward coupling for R_PSERtex [cytosol]. Phospho-L-serine transport via diffusion (extracellular to periplasm), encoded by phoE [b0241] or ompF [b0929] or ompN [b1377] or ompC [b2215].
- O-Phospho-L-serine [periplasm] → O-Phospho-L-serine [extracellular space] + flux reverse coupling for R_PSERtex [cytosol]. Phospho-L-serine transport via diffusion (extracellular to periplasm) (rev), encoded by phoE [b0241] or ompF [b0929] or ompN [b1377] or ompC [b2215].
- L-tartrate [extracellular space] → L-tartrate [periplasm] + flux forward coupling for R_TARTRtex [cytosol]. Tartrate transport via diffusion (extracellular to periplasm), encoded by phoE [b0241] or ompF [b0929] or ompN [b1377] or ompC [b2215].
- L-tartrate [periplasm] → L-tartrate [extracellular space] + flux reverse coupling for R_TARTRtex [cytosol]. Tartrate transport via diffusion (extracellular to periplasm) (rev), encoded by phoE [b0241] or ompF [b0929] or ompN [b1377] or ompC [b2215].
- Alpha-D-Ribose 5-phosphate [extracellular space] → Alpha-D-Ribose 5-phosphate [periplasm] + flux forward coupling for R_R5Ptex [cytosol]. Ribose 5-phosphate transport via diffusion (extracellular to periplasm), encoded by phoE [b0241] or ompF [b0929] or ompN [b1377] or ompC [b2215].
- Alpha-D-Ribose 5-phosphate [periplasm] → Alpha-D-Ribose 5-phosphate [extracellular space] + flux reverse coupling for R_R5Ptex [cytosol]. Ribose 5-phosphate transport via diffusion (extracellular to periplasm) (rev), encoded by phoE [b0241] or ompF [b0929] or ompN [b1377] or ompC [b2215].
- L-Threonine O-3-phosphate [extracellular space] → L-Threonine O-3-phosphate [periplasm] + flux forward coupling for R_THRPtex [cytosol]. Phospho-L-threonine transport via diffusion (extracellular to periplasm), encoded by phoE [b0241] or ompF [b0929] or ompN [b1377] or ompC [b2215].
- L-Threonine O-3-phosphate [periplasm] → L-Threonine O-3-phosphate [extracellular space] + flux reverse coupling for R_THRPtex [cytosol]. Phospho-L-threonine transport via diffusion (extracellular to periplasm) (rev), encoded by phoE [b0241] or ompF [b0929] or ompN [b1377] or ompC [b2215].
- Phosphotyrosine [extracellular space] → Phosphotyrosine [periplasm] + flux forward coupling for R_TYRPtex [cytosol]. Phopho-L-tyrosine transport via diffusion (extracellular to periplasm), encoded by phoE [b0241] or ompF [b0929] or ompN [b1377] or ompC [b2215].
- Phosphotyrosine [periplasm] → Phosphotyrosine [extracellular space] + flux reverse coupling for R_TYRPtex [cytosol]. Phopho-L-tyrosine transport via diffusion (extracellular to periplasm) (rev), encoded by phoE [b0241] or ompF [b0929] or ompN [b1377] or ompC [b2215].
- Taurine [extracellular space] → Taurine [periplasm] + flux forward coupling for R_TAURtex [cytosol]. Taurine transport via diffusion (extracellular to periplasm), encoded by phoE [b0241] or ompF [b0929] or ompN [b1377] or ompC [b2215].
- Taurine [periplasm] → Taurine [extracellular space] + flux reverse coupling for R_TAURtex [cytosol]. Taurine transport via diffusion (extracellular to periplasm) (rev), encoded by phoE [b0241] or ompF [b0929] or ompN [b1377] or ompC [b2215].
- L-Threonine [extracellular space] → L-Threonine [periplasm] + flux forward coupling for R_THRtex [cytosol]. L-threonine transport via diffusion (extracellular to periplasm), encoded by phoE [b0241] or ompF [b0929] or ompN [b1377] or ompC [b2215].
- L-Threonine [periplasm] → L-Threonine [extracellular space] + flux reverse coupling for R_THRtex [cytosol]. L-threonine transport via diffusion (extracellular to periplasm) (rev), encoded by phoE [b0241] or ompF [b0929] or ompN [b1377] or ompC [b2215].
- Thymidine [extracellular space] → Thymidine [periplasm] + flux forward coupling for R_THMDtex [cytosol]. Thymidine transport via diffusion (extracellular to periplasm), encoded by phoE [b0241] or ompF [b0929] or ompN [b1377] or ompC [b2215].
- Thymidine [periplasm] → Thymidine [extracellular space] + flux reverse coupling for R_THMDtex [cytosol]. Thymidine transport via diffusion (extracellular to periplasm) (rev), encoded by phoE [b0241] or ompF [b0929] or ompN [b1377] or ompC [b2215].
- Citrate [extracellular space] → Citrate [periplasm] + flux forward coupling for R_CITtex [cytosol]. Citrate transport via diffusion (extracellular to periplasm), encoded by phoE [b0241] or ompF [b0929] or ompN [b1377] or ompC [b2215].
- Citrate [periplasm] → Citrate [extracellular space] + flux reverse coupling for R_CITtex [cytosol]. Citrate transport via diffusion (extracellular to periplasm) (rev), encoded by phoE [b0241] or ompF [b0929] or ompN [b1377] or ompC [b2215].
- N-Acetyl-D-glucosamine [extracellular space] → N-Acetyl-D-glucosamine [periplasm] + flux forward coupling for R_ACGAtex [cytosol]. N-Acetyl-D-glucosamine transport via diffusion (extracellular to periplasm), encoded by phoE [b0241] or ompF [b0929] or ompN [b1377] or ompC [b2215].
- N-Acetyl-D-glucosamine [periplasm] → N-Acetyl-D-glucosamine [extracellular space] + flux reverse coupling for R_ACGAtex [cytosol]. N-Acetyl-D-glucosamine transport via diffusion (extracellular to periplasm) (rev), encoded by phoE [b0241] or ompF [b0929] or ompN [b1377] or ompC [b2215].
- D-Methionine [extracellular space] → D-Methionine [periplasm] + flux forward coupling for R_METDtex [cytosol]. D-methionine transport via diffusion (extracellular to periplasm), encoded by phoE [b0241] or ompF [b0929] or ompN [b1377] or ompC [b2215].
- D-Methionine [periplasm] → D-Methionine [extracellular space] + flux reverse coupling for R_METDtex [cytosol]. D-methionine transport via diffusion (extracellular to periplasm) (rev), encoded by phoE [b0241] or ompF [b0929] or ompN [b1377] or ompC [b2215].
- L-Methionine [extracellular space] → L-Methionine [periplasm] + flux forward coupling for R_METtex [cytosol]. L-methionine transport via diffusion (extracellular to periplasm), encoded by phoE [b0241] or ompF [b0929] or ompN [b1377] or ompC [b2215].
- L-Methionine [periplasm] → L-Methionine [extracellular space] + flux reverse coupling for R_METtex [cytosol]. L-methionine transport via diffusion (extracellular to periplasm) (rev), encoded by phoE [b0241] or ompF [b0929] or ompN [b1377] or ompC [b2215].
- D-Mannitol [extracellular space] → D-Mannitol [periplasm] + flux forward coupling for R_MNLtex [cytosol]. Mannitol transport via diffusion (extracellular to periplasm), encoded by ompN [b1377] or ompC [b2215] or phoE [b0241] or ompF [b0929].
- D-Mannitol [periplasm] → D-Mannitol [extracellular space] + flux reverse coupling for R_MNLtex [cytosol]. Mannitol transport via diffusion (extracellular to periplasm) (rev), encoded by ompN [b1377] or ompC [b2215] or phoE [b0241] or ompF [b0929].
- D-Glucose 6-phosphate [extracellular space] → D-Glucose 6-phosphate [periplasm] + flux forward coupling for R_G6Ptex [cytosol]. Glucose 6-phosphate transport via diffusion (extracellular to periplasm), encoded by phoE [b0241] or ompF [b0929] or ompN [b1377] or ompC [b2215].
- D-Glucose 6-phosphate [periplasm] → D-Glucose 6-phosphate [extracellular space] + flux reverse coupling for R_G6Ptex [cytosol]. Glucose 6-phosphate transport via diffusion (extracellular to periplasm) (rev), encoded by phoE [b0241] or ompF [b0929] or ompN [b1377] or ompC [b2215].
- Nicotinate [extracellular space] → Nicotinate [periplasm] + flux forward coupling for R_NACtex [cytosol]. Nicotinic acid transport via diffusion (extracellular to periplasm), encoded by phoE [b0241] or ompF [b0929] or ompN [b1377] or ompC [b2215].
- Nicotinate [periplasm] → Nicotinate [extracellular space] + flux reverse coupling for R_NACtex [cytosol]. Nicotinic acid transport via diffusion (extracellular to periplasm) (rev), encoded by phoE [b0241] or ompF [b0929] or ompN [b1377] or ompC [b2215].
- Adenine [extracellular space] → Adenine [periplasm] + flux forward coupling for R_ADEtex [cytosol]. Adenine transport via diffusion (extracellular to periplasm), encoded by phoE [b0241] or ompF [b0929] or ompN [b1377] or ompC [b2215].
- Adenine [periplasm] → Adenine [extracellular space] + flux reverse coupling for R_ADEtex [cytosol]. Adenine transport via diffusion (extracellular to periplasm) (rev), encoded by phoE [b0241] or ompF [b0929] or ompN [b1377] or ompC [b2215].
- Agmatine [extracellular space] → Agmatine [periplasm] + flux forward coupling for R_AGMtex [cytosol]. Agmatine transport via diffusion (extracellular to periplasm), encoded by phoE [b0241] or ompF [b0929] or ompN [b1377] or ompC [b2215].
- Agmatine [periplasm] → Agmatine [extracellular space] + flux reverse coupling for R_AGMtex [cytosol]. Agmatine transport via diffusion (extracellular to periplasm) (rev), encoded by phoE [b0241] or ompF [b0929] or ompN [b1377] or ompC [b2215].
- L-Alanine [extracellular space] → L-Alanine [periplasm] + flux forward coupling for R_ALAtex [cytosol]. L-alanine transport via diffusion (extracellular to periplasm), encoded by phoE [b0241] or ompN [b1377] or ompC [b2215] or ompF [b0929].
- L-Alanine [periplasm] → L-Alanine [extracellular space] + flux reverse coupling for R_ALAtex [cytosol]. L-alanine transport via diffusion (extracellular to periplasm) (rev), encoded by phoE [b0241] or ompN [b1377] or ompC [b2215] or ompF [b0929].
- Beta-Alanine [extracellular space] → Beta-Alanine [periplasm] + flux forward coupling for R_BALAtex [cytosol]. Beta-alanine transport via diffusion (extracellular to periplasm), encoded by phoE [b0241] or ompF [b0929] or ompN [b1377] or ompC [b2215].
- Beta-Alanine [periplasm] → Beta-Alanine [extracellular space] + flux reverse coupling for R_BALAtex [cytosol]. Beta-alanine transport via diffusion (extracellular to periplasm) (rev), encoded by phoE [b0241] or ompF [b0929] or ompN [b1377] or ompC [b2215].
- D-Alanine [extracellular space] → D-Alanine [periplasm] + flux forward coupling for R_DALAtex [cytosol]. D-Alanine transport via diffusion (extracellular to periplasm), encoded by phoE [b0241] or ompF [b0929] or ompN [b1377] or ompC [b2215].
- D-Alanine [periplasm] → D-Alanine [extracellular space] + flux reverse coupling for R_DALAtex [cytosol]. D-Alanine transport via diffusion (extracellular to periplasm) (rev), encoded by phoE [b0241] or ompF [b0929] or ompN [b1377] or ompC [b2215].
- 2(alpha-D-Mannosyl)-D-glycerate [extracellular space] → 2(alpha-D-Mannosyl)-D-glycerate [periplasm] + flux forward coupling for R_MANGLYCtex [cytosol]. 2-O-alpha-mannosyl-D-glycerate transport via diffusion (extracellular to periplasm), encoded by phoE [b0241] or ompF [b0929] or ompN [b1377] or ompC [b2215].
- 2(alpha-D-Mannosyl)-D-glycerate [periplasm] → 2(alpha-D-Mannosyl)-D-glycerate [extracellular space] + flux reverse coupling for R_MANGLYCtex [cytosol]. 2-O-alpha-mannosyl-D-glycerate transport via diffusion (extracellular to periplasm) (rev), encoded by phoE [b0241] or ompF [b0929] or ompN [b1377] or ompC [b2215].
- D-Fructuronate [extracellular space] → D-Fructuronate [periplasm] + flux forward coupling for R_FRUURtex [cytosol]. D-fructuronate transport via diffusion (extracellular), encoded by phoE [b0241] or ompF [b0929] or ompN [b1377] or ompC [b2215].
- D-Fructuronate [periplasm] → D-Fructuronate [extracellular space] + flux reverse coupling for R_FRUURtex [cytosol]. D-fructuronate transport via diffusion (extracellular) (rev), encoded by phoE [b0241] or ompF [b0929] or ompN [b1377] or ompC [b2215].
- L-Arabinose [extracellular space] → L-Arabinose [periplasm] + flux forward coupling for R_ARBtex [cytosol]. L-arabinose transport via diffusion (extracellular to periplasm), encoded by phoE [b0241] or ompF [b0929] or ompN [b1377] or ompC [b2215].
- L-Arabinose [periplasm] → L-Arabinose [extracellular space] + flux reverse coupling for R_ARBtex [cytosol]. L-arabinose transport via diffusion (extracellular to periplasm) (rev), encoded by phoE [b0241] or ompF [b0929] or ompN [b1377] or ompC [b2215].
- L-Arginine [extracellular space] → L-Arginine [periplasm] + flux forward coupling for R_ARGtex [cytosol]. L-arginine transport via diffusion (extracellular to periplasm), encoded by phoE [b0241] or ompF [b0929] or ompN [b1377] or ompC [b2215].
- L-Arginine [periplasm] → L-Arginine [extracellular space] + flux reverse coupling for R_ARGtex [cytosol]. L-arginine transport via diffusion (extracellular to periplasm) (rev), encoded by phoE [b0241] or ompF [b0929] or ompN [b1377] or ompC [b2215].
- L-Ascorbate [extracellular space] → L-Ascorbate [periplasm] + flux forward coupling for R_ASCBtex [cytosol]. L-ascorbate transport via diffusion (extracellular to periplasm), encoded by phoE [b0241] or ompF [b0929] or ompN [b1377] or ompC [b2215].
- L-Ascorbate [periplasm] → L-Ascorbate [extracellular space] + flux reverse coupling for R_ASCBtex [cytosol]. L-ascorbate transport via diffusion (extracellular to periplasm) (rev), encoded by phoE [b0241] or ompF [b0929] or ompN [b1377] or ompC [b2215].
- (R)-Glycerate [extracellular space] → (R)-Glycerate [periplasm] + flux forward coupling for R_GLYCAtex [cytosol]. D-glycerate transport via diffusion (extracellular to periplasm), encoded by phoE [b0241] or ompF [b0929] or ompN [b1377] or ompC [b2215].
- (R)-Glycerate [periplasm] → (R)-Glycerate [extracellular space] + flux reverse coupling for R_GLYCAtex [cytosol]. D-glycerate transport via diffusion (extracellular to periplasm) (rev), encoded by phoE [b0241] or ompF [b0929] or ompN [b1377] or ompC [b2215].
- Butyrate (n-C4:0) [extracellular space] → Butyrate (n-C4:0) [periplasm] + flux forward coupling for R_BUTtex [cytosol]. Butyrate transport via diffusion (extracellular to periplasm), encoded by phoE [b0241] or ompF [b0929] or ompN [b1377] or ompC [b2215].
- Butyrate (n-C4:0) [periplasm] → Butyrate (n-C4:0) [extracellular space] + flux reverse coupling for R_BUTtex [cytosol]. Butyrate transport via diffusion (extracellular to periplasm) (rev), encoded by phoE [b0241] or ompF [b0929] or ompN [b1377] or ompC [b2215].
- Choline [extracellular space] → Choline [periplasm] + flux forward coupling for R_CHLtex [cytosol]. Choline transport via diffusion (extracellular to periplasm), encoded by phoE [b0241] or ompF [b0929] or ompN [b1377] or ompC [b2215].
- Choline [periplasm] → Choline [extracellular space] + flux reverse coupling for R_CHLtex [cytosol]. Choline transport via diffusion (extracellular to periplasm) (rev), encoded by phoE [b0241] or ompF [b0929] or ompN [b1377] or ompC [b2215].
- S-Methyl-L-methionine [extracellular space] → S-Methyl-L-methionine [periplasm] + flux forward coupling for R_MMETtex [cytosol]. S-methyl-L-methionine transport via diffusion (extracellular to periplasm), encoded by phoE [b0241] or ompF [b0929] or ompN [b1377] or ompC [b2215].
- S-Methyl-L-methionine [periplasm] → S-Methyl-L-methionine [extracellular space] + flux reverse coupling for R_MMETtex [cytosol]. S-methyl-L-methionine transport via diffusion (extracellular to periplasm) (rev), encoded by phoE [b0241] or ompF [b0929] or ompN [b1377] or ompC [b2215].
- Iron (Fe3+) [extracellular space] → Iron (Fe3+) [periplasm] + flux forward coupling for R_FE3tex [cytosol]. Iron (III) transport via diffusion (extracellular to periplasm), encoded by phoE [b0241] or ompF [b0929] or ompN [b1377] or ompC [b2215].
- Iron (Fe3+) [periplasm] → Iron (Fe3+) [extracellular space] + flux reverse coupling for R_FE3tex [cytosol]. Iron (III) transport via diffusion (extracellular to periplasm) (rev), encoded by phoE [b0241] or ompF [b0929] or ompN [b1377] or ompC [b2215].
- L-Carnitine [extracellular space] → L-Carnitine [periplasm] + flux forward coupling for R_CRNtex [cytosol]. L-carnitine transport via diffusion (extracellular to periplasm), encoded by phoE [b0241] or ompF [b0929] or ompN [b1377] or ompC [b2215].
- L-Carnitine [periplasm] → L-Carnitine [extracellular space] + flux reverse coupling for R_CRNtex [cytosol]. L-carnitine transport via diffusion (extracellular to periplasm) (rev), encoded by phoE [b0241] or ompF [b0929] or ompN [b1377] or ompC [b2215].
- Deoxyinosine [extracellular space] → Deoxyinosine [periplasm] + flux forward coupling for R_DINStex [cytosol]. Deoxyinosine transport via diffusion (extracellular to periplasm), encoded by phoE [b0241] or ompF [b0929] or ompN [b1377] or ompC [b2215].
- Deoxyinosine [periplasm] → Deoxyinosine [extracellular space] + flux reverse coupling for R_DINStex [cytosol]. Deoxyinosine transport via diffusion (extracellular to periplasm) (rev), encoded by phoE [b0241] or ompF [b0929] or ompN [b1377] or ompC [b2215].
- DIMP C10H12N4O7P [extracellular space] → DIMP C10H12N4O7P [periplasm] + flux forward coupling for R_DIMPtex [cytosol]. DIMP transport via diffusion (extracellular to periplasm), encoded by phoE [b0241] or ompF [b0929] or ompN [b1377] or ompC [b2215].
- DIMP C10H12N4O7P [periplasm] → DIMP C10H12N4O7P [extracellular space] + flux reverse coupling for R_DIMPtex [cytosol]. DIMP transport via diffusion (extracellular to periplasm) (rev), encoded by phoE [b0241] or ompF [b0929] or ompN [b1377] or ompC [b2215].
- Dimethyl sulfide [extracellular space] → Dimethyl sulfide [periplasm] + flux forward coupling for R_DMStex [cytosol]. Dimethyl sulfide transport via diffusion (extracellular to periplasm), encoded by phoE [b0241] or ompF [b0929] or ompN [b1377] or ompC [b2215].
- Dimethyl sulfide [periplasm] → Dimethyl sulfide [extracellular space] + flux reverse coupling for R_DMStex [cytosol]. Dimethyl sulfide transport via diffusion (extracellular to periplasm) (rev), encoded by phoE [b0241] or ompF [b0929] or ompN [b1377] or ompC [b2215].
- Cytosine [extracellular space] → Cytosine [periplasm] + flux forward coupling for R_CSNtex [cytosol]. Cytosine transport via diffusion (extracellular to periplasm), encoded by phoE [b0241] or ompF [b0929] or ompN [b1377] or ompC [b2215].
- Cytosine [periplasm] → Cytosine [extracellular space] + flux reverse coupling for R_CSNtex [cytosol]. Cytosine transport via diffusion (extracellular to periplasm) (rev), encoded by phoE [b0241] or ompF [b0929] or ompN [b1377] or ompC [b2215].
- Cyanate [extracellular space] → Cyanate [periplasm] + flux forward coupling for R_CYNTtex [cytosol]. Cyanate transport via diffusion (extracellular to periplasm), encoded by ompC [b2215] or phoE [b0241] or ompF [b0929] or ompN [b1377].
- Cyanate [periplasm] → Cyanate [extracellular space] + flux reverse coupling for R_CYNTtex [cytosol]. Cyanate transport via diffusion (extracellular to periplasm) (rev), encoded by ompC [b2215] or phoE [b0241] or ompF [b0929] or ompN [b1377].
- Xanthosine [extracellular space] → Xanthosine [periplasm] + flux forward coupling for R_XTSNtex [cytosol]. Xanthosine transport via diffusion (extracellular to periplasm), encoded by phoE [b0241] or ompF [b0929] or ompN [b1377] or ompC [b2215].
- Xanthosine [periplasm] → Xanthosine [extracellular space] + flux reverse coupling for R_XTSNtex [cytosol]. Xanthosine transport via diffusion (extracellular to periplasm) (rev), encoded by phoE [b0241] or ompF [b0929] or ompN [b1377] or ompC [b2215].
- L-Cysteine [extracellular space] → L-Cysteine [periplasm] + flux forward coupling for R_CYStex [cytosol]. L-cysteine transport via diffusion (extracellular to periplasm), encoded by phoE [b0241] or ompF [b0929] or ompN [b1377] or ompC [b2215].
- L-Cysteine [periplasm] → L-Cysteine [extracellular space] + flux reverse coupling for R_CYStex [cytosol]. L-cysteine transport via diffusion (extracellular to periplasm) (rev), encoded by phoE [b0241] or ompF [b0929] or ompN [b1377] or ompC [b2215].
- Cytidine [extracellular space] → Cytidine [periplasm] + flux forward coupling for R_CYTDtex [cytosol]. Cytidine transport via diffusion (extracellular to periplasm), encoded by phoE [b0241] or ompF [b0929] or ompN [b1377] or ompC [b2215].
- Cytidine [periplasm] → Cytidine [extracellular space] + flux reverse coupling for R_CYTDtex [cytosol]. Cytidine transport via diffusion (extracellular to periplasm) (rev), encoded by phoE [b0241] or ompF [b0929] or ompN [b1377] or ompC [b2215].
- L-alanine-D-glutamate-meso-2,6-diaminoheptanedioate-D-alanine [extracellular space] → L-alanine-D-glutamate-meso-2,6-diaminoheptanedioate-D-alanine [periplasm] + flux forward coupling for R_4PEPTtex [cytosol]. LalaDgluMdapDala (pentapeptide) transport via diffusion (extracellular to periplasm), encoded by phoE [b0241] or ompF [b0929] or ompN [b1377] or ompC [b2215].
- L-alanine-D-glutamate-meso-2,6-diaminoheptanedioate-D-alanine [periplasm] → L-alanine-D-glutamate-meso-2,6-diaminoheptanedioate-D-alanine [extracellular space] + flux reverse coupling for R_4PEPTtex [cytosol]. LalaDgluMdapDala (pentapeptide) transport via diffusion (extracellular to periplasm) (rev), encoded by phoE [b0241] or ompF [b0929] or ompN [b1377] or ompC [b2215].
- Dihydroxyacetone [extracellular space] → Dihydroxyacetone [periplasm] + flux forward coupling for R_DHAtex [cytosol]. Dihydroxyacetone transport via diffusion (extracellular to periplasm), encoded by phoE [b0241] or ompF [b0929] or ompN [b1377] or ompC [b2215].
- Dihydroxyacetone [periplasm] → Dihydroxyacetone [extracellular space] + flux reverse coupling for R_DHAtex [cytosol]. Dihydroxyacetone transport via diffusion (extracellular to periplasm) (rev), encoded by phoE [b0241] or ompF [b0929] or ompN [b1377] or ompC [b2215].
- Ethanol [extracellular space] → Ethanol [periplasm] + flux forward coupling for R_ETOHtex [cytosol]. Ethanol transport via diffusion (extracellular to periplasm), encoded by phoE [b0241] or ompF [b0929] or ompN [b1377] or ompC [b2215].
- Ethanol [periplasm] → Ethanol [extracellular space] + flux reverse coupling for R_ETOHtex [cytosol]. Ethanol transport via diffusion (extracellular to periplasm) (rev), encoded by phoE [b0241] or ompF [b0929] or ompN [b1377] or ompC [b2215].
- Decanoate (n-C10:0) [extracellular space] → Decanoate (n-C10:0) [periplasm] + flux forward coupling for R_DCAtex [cytosol]. Decanoate transport via diffusion (extracellular to periplasm), encoded by phoE [b0241] or ompF [b0929] or ompN [b1377] or ompC [b2215].
- Decanoate (n-C10:0) [periplasm] → Decanoate (n-C10:0) [extracellular space] + flux reverse coupling for R_DCAtex [cytosol]. Decanoate transport via diffusion (extracellular to periplasm) (rev), encoded by phoE [b0241] or ompF [b0929] or ompN [b1377] or ompC [b2215].
- Acetoacetate [extracellular space] → Acetoacetate [periplasm] + flux forward coupling for R_ACACtex [cytosol]. Acetoacetate transport via diffusion (extracellular to periplasm), encoded by phoE [b0241] or ompF [b0929] or ompN [b1377] or ompC [b2215].
- Acetoacetate [periplasm] → Acetoacetate [extracellular space] + flux reverse coupling for R_ACACtex [cytosol]. Acetoacetate transport via diffusion (extracellular to periplasm) (rev), encoded by phoE [b0241] or ompF [b0929] or ompN [b1377] or ompC [b2215].
- Deoxyguanosine [extracellular space] → Deoxyguanosine [periplasm] + flux forward coupling for R_DGSNtex [cytosol]. Deoxyguanosine transport via diffusion (extracellular to periplasm), encoded by phoE [b0241] or ompF [b0929] or ompN [b1377] or ompC [b2215].
- Deoxyguanosine [periplasm] → Deoxyguanosine [extracellular space] + flux reverse coupling for R_DGSNtex [cytosol]. Deoxyguanosine transport via diffusion (extracellular to periplasm) (rev), encoded by phoE [b0241] or ompF [b0929] or ompN [b1377] or ompC [b2215].
- Hydrogen sulfide [extracellular space] → Hydrogen sulfide [periplasm] + flux forward coupling for R_H2Stex [cytosol]. H2s transport via diffusion (extracellular to periplasm), encoded by ompN [b1377] or ompC [b2215] or phoE [b0241] or ompF [b0929].
- Hydrogen sulfide [periplasm] → Hydrogen sulfide [extracellular space] + flux reverse coupling for R_H2Stex [cytosol]. H2s transport via diffusion (extracellular to periplasm) (rev), encoded by ompN [b1377] or ompC [b2215] or phoE [b0241] or ompF [b0929].
- Tyramine [extracellular space] → Tyramine [periplasm] + flux forward coupling for R_TYMtex [cytosol]. Tyramine transport via diffusion (extracellular to periplasm), encoded by phoE [b0241] or ompF [b0929] or ompN [b1377] or ompC [b2215].
- Tyramine [periplasm] → Tyramine [extracellular space] + flux reverse coupling for R_TYMtex [cytosol]. Tyramine transport via diffusion (extracellular to periplasm) (rev), encoded by phoE [b0241] or ompF [b0929] or ompN [b1377] or ompC [b2215].
- DUMP [extracellular space] → DUMP [periplasm] + flux forward coupling for R_DUMPtex [cytosol]. DUMP transport via diffusion (extracellular to periplasm), encoded by phoE [b0241] or ompF [b0929] or ompN [b1377] or ompC [b2215].
- DUMP [periplasm] → DUMP [extracellular space] + flux reverse coupling for R_DUMPtex [cytosol]. DUMP transport via diffusion (extracellular to periplasm) (rev), encoded by phoE [b0241] or ompF [b0929] or ompN [b1377] or ompC [b2215].
- Xanthosine 5'-phosphate [extracellular space] → Xanthosine 5'-phosphate [periplasm] + flux forward coupling for R_XMPtex [cytosol]. XMP transport via diffusion (extracellular to periplasm), encoded by phoE [b0241] or ompF [b0929] or ompN [b1377] or ompC [b2215].
- Xanthosine 5'-phosphate [periplasm] → Xanthosine 5'-phosphate [extracellular space] + flux reverse coupling for R_XMPtex [cytosol]. XMP transport via diffusion (extracellular to periplasm) (rev), encoded by phoE [b0241] or ompF [b0929] or ompN [b1377] or ompC [b2215].
- L-alanine-D-glutamate-meso-2,6-diaminoheptanedioate [extracellular space] → L-alanine-D-glutamate-meso-2,6-diaminoheptanedioate [periplasm] + flux forward coupling for R_3PEPTtex [cytosol]. LalaDgluMdap (tripeptide) transport via diffusion (extracellular to periplasm), encoded by phoE [b0241] or ompF [b0929] or ompN [b1377] or ompC [b2215].
- L-alanine-D-glutamate-meso-2,6-diaminoheptanedioate [periplasm] → L-alanine-D-glutamate-meso-2,6-diaminoheptanedioate [extracellular space] + flux reverse coupling for R_3PEPTtex [cytosol]. LalaDgluMdap (tripeptide) transport via diffusion (extracellular to periplasm) (rev), encoded by phoE [b0241] or ompF [b0929] or ompN [b1377] or ompC [b2215].
- N-Acetyl-D-glucosamine(anhydrous)N-Acetylmuramic acid [extracellular space] → N-Acetyl-D-glucosamine(anhydrous)N-Acetylmuramic acid [periplasm] + flux forward coupling for R_ANHGMtex [cytosol]. GlcNAc-anhMurNAc transport via diffusion (extracellular to periplasm), encoded by phoE [b0241] or ompF [b0929] or ompN [b1377] or ompC [b2215].
- N-Acetyl-D-glucosamine(anhydrous)N-Acetylmuramic acid [periplasm] → N-Acetyl-D-glucosamine(anhydrous)N-Acetylmuramic acid [extracellular space] + flux reverse coupling for R_ANHGMtex [cytosol]. GlcNAc-anhMurNAc transport via diffusion (extracellular to periplasm) (rev), encoded by phoE [b0241] or ompF [b0929] or ompN [b1377] or ompC [b2215].
- Formaldehyde [extracellular space] → Formaldehyde [periplasm] + flux forward coupling for R_FALDtex [cytosol]. Formaldehyde transport via diffusion (extracellular to periplasm), encoded by phoE [b0241] or ompF [b0929] or ompN [b1377] or ompC [b2215].
- Formaldehyde [periplasm] → Formaldehyde [extracellular space] + flux reverse coupling for R_FALDtex [cytosol]. Formaldehyde transport via diffusion (extracellular to periplasm) (rev), encoded by phoE [b0241] or ompF [b0929] or ompN [b1377] or ompC [b2215].
- D-Cysteine [extracellular space] → D-Cysteine [periplasm] + flux forward coupling for R_CYSDtex [cytosol]. D-cysteine transport via diffusion (extracellular to periplasm), encoded by phoE [b0241] or ompF [b0929] or ompN [b1377] or ompC [b2215].
- D-Cysteine [periplasm] → D-Cysteine [extracellular space] + flux reverse coupling for R_CYSDtex [cytosol]. D-cysteine transport via diffusion (extracellular to periplasm) (rev), encoded by phoE [b0241] or ompF [b0929] or ompN [b1377] or ompC [b2215].
- GMP [extracellular space] → GMP [periplasm] + flux forward coupling for R_GMPtex [cytosol]. GMP transport via diffusion (extracellular to periplasm), encoded by ompC [b2215] or phoE [b0241] or ompF [b0929] or ompN [b1377].
- GMP [periplasm] → GMP [extracellular space] + flux reverse coupling for R_GMPtex [cytosol]. GMP transport via diffusion (extracellular to periplasm) (rev), encoded by ompC [b2215] or phoE [b0241] or ompF [b0929] or ompN [b1377].
- IMP [extracellular space] → IMP [periplasm] + flux forward coupling for R_IMPtex [cytosol]. IMP transport via diffusion (extracellular to periplasm), encoded by phoE [b0241] or ompF [b0929] or ompN [b1377] or ompC [b2215].
- IMP [periplasm] → IMP [extracellular space] + flux reverse coupling for R_IMPtex [cytosol]. IMP transport via diffusion (extracellular to periplasm) (rev), encoded by phoE [b0241] or ompF [b0929] or ompN [b1377] or ompC [b2215].
- Sn-Glycero-3-phospho-1-inositol [extracellular space] → Sn-Glycero-3-phospho-1-inositol [periplasm] + flux forward coupling for R_G3PItex [cytosol]. Glycero-3-phospho-1-inositol transport via diffusion (extracellular to periplasm), encoded by phoE [b0241] or ompF [b0929] or ompN [b1377] or ompC [b2215].
- Sn-Glycero-3-phospho-1-inositol [periplasm] → Sn-Glycero-3-phospho-1-inositol [extracellular space] + flux reverse coupling for R_G3PItex [cytosol]. Glycero-3-phospho-1-inositol transport via diffusion (extracellular to periplasm) (rev), encoded by phoE [b0241] or ompF [b0929] or ompN [b1377] or ompC [b2215].
- Glycerophosphoglycerol [extracellular space] → Glycerophosphoglycerol [periplasm] + flux forward coupling for R_G3PGtex [cytosol]. Glycerophoglycerol transport via diffusion (extracellular to periplasm), encoded by phoE [b0241] or ompF [b0929] or ompN [b1377] or ompC [b2215].
- Glycerophosphoglycerol [periplasm] → Glycerophosphoglycerol [extracellular space] + flux reverse coupling for R_G3PGtex [cytosol]. Glycerophoglycerol transport via diffusion (extracellular to periplasm) (rev), encoded by phoE [b0241] or ompF [b0929] or ompN [b1377] or ompC [b2215].
- Sn-Glycero-3-phosphoethanolamine [extracellular space] → Sn-Glycero-3-phosphoethanolamine [periplasm] + flux forward coupling for R_G3PEtex [cytosol]. Glycero-3-phosphoethanolamine transport via diffusion (extracellular to periplasm), encoded by ompF [b0929] or ompN [b1377] or ompC [b2215] or phoE [b0241].
- Sn-Glycero-3-phosphoethanolamine [periplasm] → Sn-Glycero-3-phosphoethanolamine [extracellular space] + flux reverse coupling for R_G3PEtex [cytosol]. Glycero-3-phosphoethanolamine transport via diffusion (extracellular to periplasm) (rev), encoded by ompF [b0929] or ompN [b1377] or ompC [b2215] or phoE [b0241].
- Sn-Glycero-3-phosphocholine [extracellular space] → Sn-Glycero-3-phosphocholine [periplasm] + flux forward coupling for R_G3PCtex [cytosol]. Glycero-3-phosphocholine transport via diffusion (extracellular to periplasm), encoded by phoE [b0241] or ompF [b0929] or ompN [b1377] or ompC [b2215].
- Sn-Glycero-3-phosphocholine [periplasm] → Sn-Glycero-3-phosphocholine [extracellular space] + flux reverse coupling for R_G3PCtex [cytosol]. Glycero-3-phosphocholine transport via diffusion (extracellular to periplasm) (rev), encoded by phoE [b0241] or ompF [b0929] or ompN [b1377] or ompC [b2215].
- UMP [extracellular space] → UMP [periplasm] + flux forward coupling for R_UMPtex [cytosol]. UMP transport via diffusion (extracellular to periplasm), encoded by ompF [b0929] or ompN [b1377] or ompC [b2215] or phoE [b0241].